Pathway: Benzoate degradation - Microbulbifer sp. CNSA002
KEGG pathway mcns00362
Organism: Microbulbifer sp. CNSA002 (Prokaryotes > Bacteria > other Gammaproteobacteria > Microbulbifer)
Genes are placed on KEGG's reference pathway by orthology. The organism may not use every step.
Only part of this genome's gene assignments is listed here.
Class: Metabolism > Xenobiotics biodegradation and metabolism

## Reactions
Cyclohexane-1-carboxylate => trans-4-Hydroxycyclohexanecarboxylate. Cyclohexane-1-carboxylate + 2 Reduced ferredoxin + Oxygen + 2 H+ <=> trans-4-Hydroxycyclohexanecarboxylate + 2 Oxidized ferredoxin + H2O (R13327, EC 1.14.15.40). Catalysed by ferredoxin, 2Fe-2S: fdx (ACG1BZ_04520).
3-Oxoadipyl-CoA => Succinyl-CoA + Acetyl-CoA. Succinyl-CoA + Acetyl-CoA <=> CoA + 3-Oxoadipyl-CoA (R00829, EC 2.3.1.16). Catalysed by acetyl-CoA acyltransferase: fadA (ACG1BZ_08200), ACG1BZ_12710.
3-Carboxy-cis,cis-muconate => 2-Carboxy-2,5-dihydro-5-oxofuran-2-acetate. 2-Carboxy-2,5-dihydro-5-oxofuran-2-acetate <=> 3-Carboxy-cis,cis-muconate (R03307, EC 5.5.1.2). Catalysed by 3-carboxy-cis,cis-muconate cycloisomerase: ACG1BZ_06745.
4-Hydroxybenzoyl-CoA => 4-Hydroxybenzoate. 4-Hydroxybenzoyl-CoA + H2O <=> 4-Hydroxybenzoate + CoA (R01301, EC 3.1.2.23). Catalysed by 4-hydroxybenzoyl-CoA thioesterase: ybgC (ACG1BZ_03620).
Pimeloyl-CoA => 6-Carboxyhex-2-enoyl-CoA. Pimeloyl-CoA + NAD+ <=> 6-Carboxyhex-2-enoyl-CoA + NADH + H+ (R05311, EC 1.3.1.62). Catalysed by pimeloyl-CoA dehydrogenase large subunit: ACG1BZ_13325; pimeloyl-CoA dehydrogenase small subunit: ACG1BZ_13320.
3-Hydroxypimeloyl-CoA => 3-Oxopimeloyl-CoA. 3-Hydroxypimeloyl-CoA + NAD+ <=> 3-Oxopimeloyl-CoA + NADH + H+ (R05305, EC 1.1.1.35). Catalysed by 3-hydroxyacyl-CoA dehydrogenase / enoyl-CoA hydratase / 3-hydroxybutyryl-CoA epimerase: ACG1BZ_21515; 3-hydroxyacyl-CoA dehydrogenase / enoyl-CoA hydratase / 3-hydroxybutyryl-CoA epimerase / enoyl-CoA isomerase: fadB (ACG1BZ_08195); 3-hydroxyacyl-CoA dehydrogenase: ACG1BZ_13340.
3-Oxopimeloyl-CoA => Glutaryl-CoA. 3-Oxopimeloyl-CoA + CoA <=> Glutaryl-CoA + Acetyl-CoA (R05586, EC 2.3.1.16). Catalysed by acetyl-CoA acyltransferase: fadA, ACG1BZ_12710.
Glutaryl-CoA => Crotonoyl-CoA. Glutaryl-CoA + Electron-transferring flavoprotein <=> Crotonoyl-CoA + Reduced electron-transferring flavoprotein + CO2 (R02488, EC 1.3.8.6). Catalysed by glutaryl-CoA dehydrogenase: ACG1BZ_13850.
Crotonoyl-CoA => (S)-3-Hydroxybutanoyl-CoA. (S)-3-Hydroxybutanoyl-CoA <=> Crotonoyl-CoA + H2O (R03026, EC 4.2.1.17). Catalysed by 3-hydroxyacyl-CoA dehydrogenase / enoyl-CoA hydratase / 3-hydroxybutyryl-CoA epimerase: ACG1BZ_21515; 3-hydroxyacyl-CoA dehydrogenase / enoyl-CoA hydratase / 3-hydroxybutyryl-CoA epimerase / enoyl-CoA isomerase: fadB.
Acetoacetyl-CoA => Acetyl-CoA. 2 Acetyl-CoA <=> CoA + Acetoacetyl-CoA (R00238, EC 2.3.1.16, 2.3.1.9). Catalysed by acetyl-CoA C-acetyltransferase: ACG1BZ_18035, ACG1BZ_21510; acetyl-CoA acyltransferase: fadA, ACG1BZ_12710.
Glutaconyl-1-CoA => Crotonoyl-CoA. Glutaconyl-1-CoA <=> Crotonoyl-CoA + CO2 (R03028, EC 1.3.8.6, 7.2.4.5). Catalysed by carboxybiotin decarboxylase: ACG1BZ_07325.
